Sulfur metabolism - Pseudomonas putida GB-1
KEGG pathway ppg00920
Organism: Pseudomonas putida GB-1 (Prokaryotes > Bacteria > other Gammaproteobacteria > Pseudomonas)
Derived from the reference map by orthology, which does not show that the pathway is active here.
Class: Metabolism > Energy metabolism

Sulfur is an essential element for life and the metabolism of organic sulfur compounds plays an important role in the global sulfur cycle. Sulfur occurs in various oxidation states ranging from +6 in sulfate to -2 in sulfide (H2S). Sulfate reduction can occur in both an energy consuming assimilatory pathway and an energy producing dissimilatory pathway. The assimilatory pathway, which is found in a wide range of organisms, produces reduced sulfur compounds for the biosynthesis of S-containing amino acids and does not lead to direct excretion of sulfide. In the dissimilatory pathway, which is restricted to obligatory anaerobic bacterial and archaeal lineages, sulfate (or sulfur) is the terminal electron acceptor of the respiratory chain producing large quantities of inorganic sulfide. Both pathways start from the activation of sulfate by reaction with ATP to form adenylyl sulfate (APS). In the assimilatory pathway APS is converted to 3'-phosphoadenylyl sulfate (PAPS) and then reduced to sulfite, and sulfite is further reduced to sulfide by the assimilatory sulfite reductase. In the dissimilatory pathway APS is directly reduced to sulfite, and sulfite is further reduced to sulfide by the dissimilatory sulfite reductase. The capacity for oxidation of sulfur is quite widespread among bacteria and archaea, comprising phototrophs and chemolithoautotrophs. The SOX (sulfur-oxidation) system is a well-known sulfur oxidation pathway and is found in both photosynthetic and non-photosynthetic sulfur-oxidizing bacteria. Green sulfur bacteria and purple sulfur bacteria carry out anoxygenic photosynthesis with reduced sulfur compounds such as sulfide and elemental sulfur, as well as thiosulfate (in some species with the SOX system), as the electron donor for photoautotrophic growth. In some chemolithoautotrophic sulfur oxidizers (such as Thiobacillus denitrificans), it has been suggested that dissimilatory sulfur reduction enzymes operate in the reverse direction, forming a sulfur oxidation pathway from sulfite to APS and then to sulfate.

## Assimilatory sulfate reduction, sulfate => H2S (module M00176, complete in this genome)
(1) Sulfate <=> Adenylyl sulfate. ATP + Sulfate <=> Diphosphate + Adenylyl sulfate (R00529, EC 2.7.7.4). Catalysed by bifunctional enzyme CysN/CysC: PputGB1_4545; sulfate adenylyltransferase subunit 2: PputGB1_4546.
(2) Adenylyl sulfate => 3'-Phosphoadenylyl sulfate. ATP + Adenylyl sulfate <=> ADP + 3'-Phosphoadenylyl sulfate (R00509, EC 2.7.1.25). Catalysed by bifunctional enzyme CysN/CysC: PputGB1_4545.
(3) 3'-Phosphoadenylyl sulfate => Sulfite. Thioredoxin + 3'-Phosphoadenylyl sulfate <=> Thioredoxin disulfide + Sulfite + Adenosine 3',5'-bisphosphate (R02021, EC 1.8.4.8). Catalysed by phosphoadenosine phosphosulfate reductase: PputGB1_1929.
(4) Sulfite <=> Hydrogen sulfide. Hydrogen sulfide + 3 NADP+ + 3 H2O <=> Sulfite + 3 NADPH + 3 H+ (R00858, EC 1.8.1.2). Catalysed by sulfite reductase (NADPH) flavoprotein alpha-component: PputGB1_0903, PputGB1_1302; sulfite reductase (NADPH) hemoprotein beta-component: PputGB1_1978, PputGB1_3274.

## Cysteine biosynthesis, serine => cysteine (module M00021, complete in this genome)
(1) L-Serine => O-Acetyl-L-serine. L-Serine + Acetyl-CoA <=> O-Acetyl-L-serine + CoA (R00586, EC 2.3.1.30). Catalysed by serine O-acetyltransferase: PputGB1_0252, PputGB1_0883, PputGB1_2719, PputGB1_4303.
(2) O-Acetyl-L-serine + Hydrogen sulfide => L-Cysteine. O-Acetyl-L-serine + Hydrogen sulfide <=> L-Cysteine + Acetate (R00897, EC 2.5.1.47). Catalysed by cysteine synthase: PputGB1_4092.

## Dimethylsulfoniopropionate (DMSP) degradation, demethylation pathway, DMSP => methanethiol (module M00990, partly present)
(1) S,S-Dimethyl-beta-propiothetin => 3-(Methylthio)propanoate. Reaction R10333. No gene is listed for this step.
(2) 3-(Methylthio)propanoate => 3-(Methylthio)propanoyl-CoA. ATP + 3-(Methylthio)propanoate + CoA <=> AMP + Diphosphate + 3-(Methylthio)propanoyl-CoA (R10820, EC 6.2.1.44). Catalysed by 3-(methylthio)propionyl---CoA ligase: PputGB1_2369.
(3) 3-(Methylthio)propanoyl-CoA => 3-(Methylthio)acryloyl-CoA. 3-(Methylthio)propanoyl-CoA + Acceptor <=> 3-(Methylthio)acryloyl-CoA + Reduced acceptor (R11130, EC 1.3.99.41). Catalysed by 3-(methylsulfanyl)propanoyl-CoA dehydrogenase: PputGB1_2368, PputGB1_0400, PputGB1_0398, PputGB1_2808.
(4) 3-(Methylthio)acryloyl-CoA => Methanethiol + Acetaldehyde. Reaction R10936. No gene is listed for this step.

## Further reactions
- Thiosulfate => Sulfate. Thiosulfate + 5 H2O + 8 Ferricytochrome c <=> 2 Sulfate + 8 Ferrocytochrome c + 10 H+ (R10151). Catalysed by sulfur-oxidizing protein SoxY: PputGB1_3126.
- 3'-Phosphoadenylyl sulfate => Adenylyl sulfate. 3'-Phosphoadenylyl sulfate + H2O <=> Adenylyl sulfate + Orthophosphate (R00508, EC 3.1.3.7). Catalysed by 3'(2'), 5'-bisphosphate nucleotidase: PputGB1_0286.
- O-Succinyl-L-homoserine + Hydrogen sulfide => Succinate + L-Homocysteine. O-Succinyl-L-homoserine + Hydrogen sulfide <=> L-Homocysteine + Succinate (R01288, EC 2.5.1.-). Catalysed by O-succinylhomoserine sulfhydrylase: PputGB1_1535.
- Hydrogen sulfide => Polysulfide. n Hydrogen sulfide + n Quinone <=> Polysulfide + n Hydroquinone (R10152, EC 1.8.5.4). Catalysed by sulfide:quinone oxidoreductase: PputGB1_0069.
- Thiosulfate => Sulfite. Thiosulfate + Cyanide ion <=> Sulfite + Thiocyanate (R01931, EC 2.8.1.1). Catalysed by thiosulfate/3-mercaptopyruvate sulfurtransferase: PputGB1_4960, PputGB1_5168; thiosulfate sulfurtransferase: PputGB1_0429.
- L-Homoserine => O-Succinyl-L-homoserine. Succinyl-CoA + L-Homoserine <=> CoA + O-Succinyl-L-homoserine (R01777, EC 2.3.1.46). Catalysed by homoserine O-acetyltransferase/O-succinyltransferase: PputGB1_5147.
- Taurine => Sulfite. Taurine + 2-Oxoglutarate + Oxygen <=> Sulfite + Aminoacetaldehyde + Succinate + CO2 (R05320, EC 1.14.11.17). Catalysed by taurine dioxygenase: PputGB1_0254.
- Alkanesulfonate => Sulfite. Alkanesulfonate + Reduced FMN + Oxygen <=> Aldehyde + FMN + Sulfite + H2O (R07210, EC 1.14.14.5). Catalysed by FMN reductase: PputGB1_0260, PputGB1_2164; alkanesulfonate monooxygenase: PputGB1_0262, PputGB1_2534, PputGB1_3345, PputGB1_3331, PputGB1_3334, PputGB1_3339.
- Dimethyl sulfone => Methanesulfonic acid. Dimethyl sulfone + 2 Reduced FMN + 2 Oxygen <=> Methanesulfonic acid + Formaldehyde + 2 FMN + 2 H2O (R10203, EC 1.14.14.35). Catalysed by dimethylsulfone monooxygenase: PputGB1_1798.
- Methanesulfonic acid => Sulfite. Methanesulfonic acid + Reduced FMN + Oxygen <=> FMN + Sulfite + H2O + Formaldehyde (R10206, EC 1.14.14.34, 1.14.14.5). Catalysed by FMN reductase: PputGB1_0260, PputGB1_2164; alkanesulfonate monooxygenase: PputGB1_0262, PputGB1_2534, PputGB1_3345, PputGB1_3331, PputGB1_3334, PputGB1_3339.

## Other genes on the map
- PputGB1_3870: sulfate ABC transporter, periplasmic sulfate-binding protein [K02048]
- PputGB1_5231: sulfate ABC transporter, periplasmic sulfate-binding protein [K23163]
- PputGB1_5230: sulfate ABC transporter, inner membrane subunit CysT [K02046]
- PputGB1_5229: sulfate ABC transporter, inner membrane subunit CysW [K02047]
- PputGB1_5228: sulfate ABC transporter, ATPase subunit [K02045; EC 7.3.2.3]
- PputGB1_0257: taurine ABC transporter, periplasmic binding protein [K15551]
- PputGB1_0255: binding-protein-dependent transport systems inner membrane component [K15552]
- PputGB1_0256: ABC transporter related [K10831; EC 7.6.2.7]
- PputGB1_1965: aliphatic sulfonates family ABC transporter, periplsmic ligand-binding protein [K15553]
- PputGB1_0261: aliphatic sulfonates family ABC transporter, periplsmic ligand-binding protein [K15553]
- PputGB1_1966: aliphatic sulfonates family ABC transporter, periplsmic ligand-binding protein [K15553]
- PputGB1_2656: ABC transporter, periplasmic substrate-binding protein, aliphatic sulfonates family, putative [K15553]
- PputGB1_0232: NMT1/THI5 like domain protein [K15553]
- PputGB1_3329: ABC transporter, periplasmic sulfonate-binding protein [K15553]
- PputGB1_2398: aliphatic sulfonates family ABC transporter, periplsmic ligand-binding protein [K15553]
- PputGB1_2514: aliphatic sulfonates family ABC transporter, periplsmic ligand-binding protein [K15553]
- PputGB1_3267: taurine transport protein (ABC superfamily, peri_bind) [K15553]
- PputGB1_0189: ABC transporter, periplasmic binding protein [K15553]
- PputGB1_0263: binding-protein-dependent transport systems inner membrane component [K15554]
- PputGB1_3350: binding-protein-dependent transport systems inner membrane component [K15554]
- PputGB1_0231: binding-protein-dependent transport systems inner membrane component [K15554]
- PputGB1_3351: binding-protein-dependent transport systems inner membrane component [K15554]
- PputGB1_3268: binding-protein-dependent transport systems inner membrane component [K15554]
- PputGB1_0191: binding-protein-dependent transport systems inner membrane component [K15554]
- PputGB1_0264: ABC transporter related [K15555; EC 7.6.2.14]
- PputGB1_3352: ABC transporter related [K15555; EC 7.6.2.14]
- PputGB1_0230: ABC transporter related [K15555; EC 7.6.2.14]
- PputGB1_0190: ABC transporter related [K15555; EC 7.6.2.14]
- PputGB1_3269: ABC transporter related [K15555; EC 7.6.2.14]

## Modules complete in this genome
- Cysteine biosynthesis, serine => cysteine (M00021)
- Assimilatory sulfate reduction, sulfate => H2S (M00176)
